A KEGG organism pathway
Organism: Escherichia coli DH1 (Prokaryotes > Bacteria > Enterobacteria > Escherichia)
Projected from a reference pathway through KEGG orthologs, so not all of it need apply to this organism.

## Reaction sequence 1
Step 1: Pyruvate => (S)-2-Acetolactate. (S)-2-Acetolactate + CO2 <=> 2 Pyruvate (R00226, EC 2.2.1.6). Catalysed by acetolactate synthase I/II/III large subunit: EcDH1_0032, EcDH1_3522; acetolactate synthase I/III small subunit: EcDH1_0033, EcDH1_3521; acetolactate synthase II small subunit: EcDH1_4207.
Step 2: (S)-2-Acetolactate <=> 3-Hydroxy-3-methyl-2-oxobutanoic acid (R05071, EC 1.1.1.86). Catalysed by ketol-acid reductoisomerase: EcDH1_4202.
Step 3: 3-Hydroxy-3-methyl-2-oxobutanoic acid => (R)-2,3-Dihydroxy-3-methylbutanoate. (R)-2,3-Dihydroxy-3-methylbutanoate + NADP+ <=> 3-Hydroxy-3-methyl-2-oxobutanoic acid + NADPH + H+ (R04440, EC 1.1.1.86). Catalysed by ketol-acid reductoisomerase: EcDH1_4202.
Alternative to steps 2-3: (S)-2-Acetolactate => (R)-2,3-Dihydroxy-3-methylbutanoate. (R)-2,3-Dihydroxy-3-methylbutanoate + NADP+ <=> (S)-2-Acetolactate + NADPH + H+ (R04439, EC 1.1.1.86). Catalysed by ketol-acid reductoisomerase: EcDH1_4202.
Step 4: (R)-2,3-Dihydroxy-3-methylbutanoate => 3-Methyl-2-oxobutanoic acid. (R)-2,3-Dihydroxy-3-methylbutanoate <=> 3-Methyl-2-oxobutanoic acid + H2O (R04441, EC 4.2.1.9). Catalysed by dihydroxy-acid dehydratase: EcDH1_4205.
Step 5: 3-Methyl-2-oxobutanoic acid <=> L-Valine. L-Valine + 2-Oxoglutarate <=> 3-Methyl-2-oxobutanoic acid + L-Glutamate (R01214, EC 2.6.1.42). Catalysed by branched-chain amino acid aminotransferase: EcDH1_4206.
Step 6: New starting compound: 2-Oxobutanoate => (S)-2-Aceto-2-hydroxybutanoate. Pyruvate + 2-Oxobutanoate <=> (S)-2-Aceto-2-hydroxybutanoate + CO2 (R08648, EC 2.2.1.6). Catalysed by acetolactate synthase I/II/III large subunit: EcDH1_0032, EcDH1_3522; acetolactate synthase I/III small subunit: EcDH1_0033, EcDH1_3521; acetolactate synthase II small subunit: EcDH1_4207.
Step 7: (S)-2-Aceto-2-hydroxybutanoate <=> (R)-3-Hydroxy-3-methyl-2-oxopentanoate (R05069, EC 1.1.1.86). Catalysed by ketol-acid reductoisomerase: EcDH1_4202.
Step 8: (R)-3-Hydroxy-3-methyl-2-oxopentanoate => (R)-2,3-Dihydroxy-3-methylpentanoate. (R)-2,3-Dihydroxy-3-methylpentanoate + NADP+ <=> (R)-3-Hydroxy-3-methyl-2-oxopentanoate + NADPH + H+ (R05068, EC 1.1.1.86). Catalysed by ketol-acid reductoisomerase: EcDH1_4202.
Step 9: (R)-2,3-Dihydroxy-3-methylpentanoate => (S)-3-Methyl-2-oxopentanoic acid. (R)-2,3-Dihydroxy-3-methylpentanoate <=> (S)-3-Methyl-2-oxopentanoic acid + H2O (R05070, EC 4.2.1.9). Catalysed by dihydroxy-acid dehydratase: EcDH1_4205.
Step 10: (S)-3-Methyl-2-oxopentanoic acid <=> L-Isoleucine. L-Isoleucine + 2-Oxoglutarate <=> (S)-3-Methyl-2-oxopentanoic acid + L-Glutamate (R02199, EC 2.6.1.42). Catalysed by branched-chain amino acid aminotransferase: EcDH1_4206.

## Reaction sequence 2
Step 1: L-Aspartate => 4-Phospho-L-aspartate. ATP + L-Aspartate <=> ADP + 4-Phospho-L-aspartate (R00480, EC 2.7.2.4). Catalysed by aspartate kinase: EcDH1_3973; bifunctional aspartokinase / homoserine dehydrogenase 1: EcDH1_3594; bifunctional aspartokinase / homoserine dehydrogenase 2: EcDH1_4045.
Step 2: 4-Phospho-L-aspartate => L-Aspartate 4-semialdehyde. L-Aspartate 4-semialdehyde + Orthophosphate + NADP+ <=> 4-Phospho-L-aspartate + NADPH + H+ (R02291, EC 1.2.1.11). Catalysed by aspartate-semialdehyde dehydrogenase: EcDH1_0281.
Step 3: L-Aspartate 4-semialdehyde => (2S,4S)-4-Hydroxy-2,3,4,5-tetrahydrodipicolinate. L-Aspartate 4-semialdehyde + Pyruvate <=> (2S,4S)-4-Hydroxy-2,3,4,5-tetrahydrodipicolinate + H2O (R10147, EC 4.3.3.7). Catalysed by 4-hydroxy-tetrahydrodipicolinate synthase: EcDH1_1191.
Step 4: (2S,4S)-4-Hydroxy-2,3,4,5-tetrahydrodipicolinate => 2,3,4,5-Tetrahydrodipicolinate. 2,3,4,5-Tetrahydrodipicolinate + NAD+ + H2O <=> (2S,4S)-4-Hydroxy-2,3,4,5-tetrahydrodipicolinate + NADH + H+ (R04198, EC 1.17.1.8). Catalysed by 4-hydroxy-tetrahydrodipicolinate reductase: EcDH1_3568. Alternatively: 2,3,4,5-Tetrahydrodipicolinate + NADP+ + H2O <=> (2S,4S)-4-Hydroxy-2,3,4,5-tetrahydrodipicolinate + NADPH + H+ (R04199, EC 1.17.1.8). Catalysed by 4-hydroxy-tetrahydrodipicolinate reductase: EcDH1_3568.
Step 5: 2,3,4,5-Tetrahydrodipicolinate => N-Succinyl-2-L-amino-6-oxoheptanedioate. Succinyl-CoA + 2,3,4,5-Tetrahydrodipicolinate + H2O <=> CoA + N-Succinyl-2-L-amino-6-oxoheptanedioate (R04365, EC 2.3.1.117). Catalysed by 2,3,4,5-tetrahydropyridine-2,6-dicarboxylate N-succinyltransferase: EcDH1_3437.
Step 6: N-Succinyl-2-L-amino-6-oxoheptanedioate => N-Succinyl-LL-2,6-diaminoheptanedioate. N-Succinyl-LL-2,6-diaminoheptanedioate + 2-Oxoglutarate <=> N-Succinyl-2-L-amino-6-oxoheptanedioate + L-Glutamate (R04475, EC 2.6.1.17). Catalysed by acetylornithine/N-succinyldiaminopimelate aminotransferase: EcDH1_0353.
Step 7: N-Succinyl-LL-2,6-diaminoheptanedioate => LL-2,6-Diaminoheptanedioate. N-Succinyl-LL-2,6-diaminoheptanedioate + H2O <=> Succinate + LL-2,6-Diaminoheptanedioate (R02734, EC 3.5.1.18). Catalysed by succinyl-diaminopimelate desuccinylase: EcDH1_1198.
Step 8: LL-2,6-Diaminoheptanedioate <=> meso-2,6-Diaminoheptanedioate (R02735, EC 5.1.1.7). Catalysed by diaminopimelate epimerase: EcDH1_4170.
Step 9: meso-2,6-Diaminoheptanedioate => L-Lysine. meso-2,6-Diaminoheptanedioate <=> L-Lysine + CO2 (R00451, EC 4.1.1.20). Catalysed by diaminopimelate decarboxylase: EcDH1_0852.

## Reaction sequence 3 (genes listed for only part of it)
Step 1: L-Aspartate => 4-Phospho-L-aspartate. Reaction R00480 (EcDH1_3973, EcDH1_3594, EcDH1_4045), as in step 1 of reaction sequence 2.
Step 2: 4-Phospho-L-aspartate => L-Aspartate 4-semialdehyde. Reaction R02291 (EcDH1_0281), as in step 2 of reaction sequence 2.
Step 3: L-Aspartate 4-semialdehyde => L-Homoserine. L-Homoserine + NAD+ <=> L-Aspartate 4-semialdehyde + NADH + H+ (R01773, EC 1.1.1.3). Catalysed by bifunctional aspartokinase / homoserine dehydrogenase 1: EcDH1_3594; bifunctional aspartokinase / homoserine dehydrogenase 2: EcDH1_4045. Alternatively: L-Homoserine + NADP+ <=> L-Aspartate 4-semialdehyde + NADPH + H+ (R01775, EC 1.1.1.3). Catalysed by bifunctional aspartokinase / homoserine dehydrogenase 1: EcDH1_3594; bifunctional aspartokinase / homoserine dehydrogenase 2: EcDH1_4045.
Step 4: L-Homoserine => O-Succinyl-L-homoserine. Succinyl-CoA + L-Homoserine <=> CoA + O-Succinyl-L-homoserine (R01777, EC 2.3.1.46). Catalysed by homoserine O-succinyltransferase/O-acetyltransferase: EcDH1_3984.
Step 5: O-Succinyl-L-homoserine => L-Cystathionine. O-Succinyl-L-homoserine + L-Cysteine <=> L-Cystathionine + Succinate (R03260, EC 2.5.1.48). Catalysed by cystathionine gamma-synthase: EcDH1_4046.
Step 6: From the product of step 3: L-Homoserine => O-Phospho-L-homoserine. ATP + L-Homoserine <=> ADP + O-Phospho-L-homoserine (R01771, EC 2.7.1.39). Catalysed by homoserine kinase: EcDH1_3593.
Step 7: O-Phospho-L-homoserine => L-Cystathionine. Reaction R13363. No gene is listed for this step.
Step 8: L-Cystathionine => L-Homocysteine. L-Cystathionine + H2O <=> L-Homocysteine + Ammonia + Pyruvate (R01286, EC 4.4.1.13). Catalysed by cysteine-S-conjugate beta-lyase: EcDH1_0691; cysteine-S-conjugate beta-lyase: EcDH1_2020.
Step 9: L-Homocysteine => L-Methionine. 5-Methyltetrahydrofolate + L-Homocysteine <=> Tetrahydrofolate + L-Methionine (R00946, EC 2.1.1.13). Catalysed by 5-methyltetrahydrofolate--homocysteine methyltransferase: EcDH1_3978. Alternatively: 5-Methyltetrahydropteroyltri-L-glutamate + L-Homocysteine <=> Tetrahydropteroyltri-L-glutamate + L-Methionine (R04405, EC 2.1.1.14). Catalysed by 5-methyltetrahydropteroyltriglutamate--homocysteine methyltransferase: EcDH1_4150.

## Reaction sequence 4
Step 1: 5-Phospho-alpha-D-ribose 1-diphosphate => 1-(5-Phospho-D-ribosyl)-ATP. 1-(5-Phospho-D-ribosyl)-ATP + Diphosphate <=> ATP + 5-Phospho-alpha-D-ribose 1-diphosphate (R01071, EC 2.4.2.17). Catalysed by ATP phosphoribosyltransferase: EcDH1_1638.
Step 2: 1-(5-Phospho-D-ribosyl)-ATP => Phosphoribosyl-AMP. 1-(5-Phospho-D-ribosyl)-ATP + H2O <=> Phosphoribosyl-AMP + Diphosphate (R04035, EC 3.6.1.31). Catalysed by phosphoribosyl-AMP cyclohydrolase / phosphoribosyl-ATP pyrophosphohydrolase: EcDH1_1631.
Step 3: Phosphoribosyl-AMP => 5-(5-Phospho-D-ribosylaminoformimino)-1-(5-phosphoribosyl)-imidazole-4-carboxamide. Phosphoribosyl-AMP + H2O <=> 5-(5-Phospho-D-ribosylaminoformimino)-1-(5-phosphoribosyl)-imidazole-4-carboxamide (R04037, EC 3.5.4.19). Catalysed by phosphoribosyl-AMP cyclohydrolase / phosphoribosyl-ATP pyrophosphohydrolase: EcDH1_1631.
Step 4: 5-(5-Phospho-D-ribosylaminoformimino)-1-(5-phosphoribosyl)-imidazole-4-carboxamide <=> N-(5'-Phospho-D-1'-ribulosylformimino)-5-amino-1-(5''-phospho-D-ribosyl)-4-imidazolecarboxamide (R04640, EC 5.3.1.16). Catalysed by phosphoribosylformimino-5-aminoimidazole carboxamide ribotide isomerase: EcDH1_1633.
Step 5: N-(5'-Phospho-D-1'-ribulosylformimino)-5-amino-1-(5''-phospho-D-ribosyl)-4-imidazolecarboxamide => D-erythro-1-(Imidazol-4-yl)glycerol 3-phosphate. N-(5'-Phospho-D-1'-ribulosylformimino)-5-amino-1-(5''-phospho-D-ribosyl)-4-imidazolecarboxamide + L-Glutamine <=> D-erythro-1-(Imidazol-4-yl)glycerol 3-phosphate + 1-(5'-Phosphoribosyl)-5-amino-4-imidazolecarboxamide + L-Glutamate (R04558, EC 4.3.2.10). Catalysed by imidazole glycerol-phosphate synthase subunit HisF: EcDH1_1632; imidazole glycerol-phosphate synthase subunit HisH: EcDH1_1634.
Step 6: D-erythro-1-(Imidazol-4-yl)glycerol 3-phosphate => 3-(Imidazol-4-yl)-2-oxopropyl phosphate. D-erythro-1-(Imidazol-4-yl)glycerol 3-phosphate <=> 3-(Imidazol-4-yl)-2-oxopropyl phosphate + H2O (R03457, EC 4.2.1.19). Catalysed by imidazoleglycerol-phosphate dehydratase / histidinol-phosphatase: EcDH1_1635.
Step 7: 3-(Imidazol-4-yl)-2-oxopropyl phosphate => L-Histidinol phosphate. L-Histidinol phosphate + 2-Oxoglutarate <=> 3-(Imidazol-4-yl)-2-oxopropyl phosphate + L-Glutamate (R03243, EC 2.6.1.9). Catalysed by histidinol-phosphate aminotransferase: EcDH1_1636.
Step 8: L-Histidinol phosphate => L-Histidinol. L-Histidinol phosphate + H2O <=> L-Histidinol + Orthophosphate (R03013, EC 3.1.3.15). Catalysed by imidazoleglycerol-phosphate dehydratase / histidinol-phosphatase: EcDH1_1635.
Step 9: L-Histidinol => L-Histidinal. L-Histidinol + NAD+ <=> L-Histidinal + NADH + H+ (R03012, EC 1.1.1.23). Catalysed by histidinol dehydrogenase: EcDH1_1637.
Step 10: L-Histidinal => L-Histidine. L-Histidinal + H2O + NAD+ <=> L-Histidine + NADH + H+ (R01163, EC 1.1.1.23). Catalysed by histidinol dehydrogenase: EcDH1_1637.

## Reaction sequence 5
Step 1: Phosphoenolpyruvate + D-Erythrose 4-phosphate => 2-Dehydro-3-deoxy-D-arabino-heptonate 7-phosphate. Phosphoenolpyruvate + D-Erythrose 4-phosphate + H2O <=> 2-Dehydro-3-deoxy-D-arabino-heptonate 7-phosphate + Orthophosphate (R01826, EC 2.5.1.54). Catalysed by 3-deoxy-7-phosphoheptulonate synthase: EcDH1_1073, EcDH1_1938, EcDH1_2888.
Step 2: 2-Dehydro-3-deoxy-D-arabino-heptonate 7-phosphate => 3-Dehydroquinate. 2-Dehydro-3-deoxy-D-arabino-heptonate 7-phosphate <=> 3-Dehydroquinate + Orthophosphate (R03083, EC 4.2.3.4). Catalysed by 3-dehydroquinate synthase: EcDH1_0324.
Step 3: 3-Dehydroquinate => 3-Dehydroshikimate. 3-Dehydroquinate <=> 3-Dehydroshikimate + H2O (R03084, EC 4.2.1.10). Catalysed by 3-dehydroquinate dehydratase I: EcDH1_1949.
Step 4: 3-Dehydroshikimate => Shikimate. Shikimate + NADP+ <=> 3-Dehydroshikimate + NADPH + H+ (R02413, EC 1.1.1.25). Catalysed by shikimate dehydrogenase: EcDH1_0432.
Step 5: Shikimate => Shikimate 3-phosphate. ATP + Shikimate <=> ADP + Shikimate 3-phosphate (R02412, EC 2.7.1.71). Catalysed by shikimate kinase: EcDH1_0323, EcDH1_3220.
Step 6: Shikimate 3-phosphate => 5-O-(1-Carboxyvinyl)-3-phosphoshikimate. Phosphoenolpyruvate + Shikimate 3-phosphate <=> Orthophosphate + 5-O-(1-Carboxyvinyl)-3-phosphoshikimate (R03460, EC 2.5.1.19). Catalysed by 3-phosphoshikimate 1-carboxyvinyltransferase: EcDH1_2735.
Step 7: 5-O-(1-Carboxyvinyl)-3-phosphoshikimate => Chorismate. 5-O-(1-Carboxyvinyl)-3-phosphoshikimate <=> Chorismate + Orthophosphate (R01714, EC 4.2.3.5). Catalysed by chorismate synthase: EcDH1_1327.

## Reaction sequence 6
Step 1: Chorismate => Anthranilate. Chorismate + Ammonia <=> Anthranilate + Pyruvate + H2O (R00985, EC 4.1.3.27). Catalysed by anthranilate synthase component I: EcDH1_2384; anthranilate synthase/phosphoribosyltransferase: EcDH1_2385. Alternatively: Chorismate + L-Glutamine <=> Anthranilate + Pyruvate + L-Glutamate (R00986, EC 4.1.3.27). Catalysed by anthranilate synthase component I: EcDH1_2384; anthranilate synthase/phosphoribosyltransferase: EcDH1_2385.
Step 2: Anthranilate => N-(5-Phospho-D-ribosyl)anthranilate. N-(5-Phospho-D-ribosyl)anthranilate + Diphosphate <=> Anthranilate + 5-Phospho-alpha-D-ribose 1-diphosphate (R01073, EC 2.4.2.18). Catalysed by anthranilate synthase/phosphoribosyltransferase: EcDH1_2385.
Step 3: N-(5-Phospho-D-ribosyl)anthranilate <=> 1-(2-Carboxyphenylamino)-1-deoxy-D-ribulose 5-phosphate (R03509, EC 5.3.1.24). Catalysed by indole-3-glycerol phosphate synthase / phosphoribosylanthranilate isomerase: EcDH1_2386.
Step 4: 1-(2-Carboxyphenylamino)-1-deoxy-D-ribulose 5-phosphate => Indoleglycerol phosphate. 1-(2-Carboxyphenylamino)-1-deoxy-D-ribulose 5-phosphate <=> Indoleglycerol phosphate + CO2 + H2O (R03508, EC 4.1.1.48). Catalysed by indole-3-glycerol phosphate synthase / phosphoribosylanthranilate isomerase: EcDH1_2386.
Step 5: Indoleglycerol phosphate => L-Tryptophan. L-Serine + Indoleglycerol phosphate <=> L-Tryptophan + D-Glyceraldehyde 3-phosphate + H2O (R02722, EC 4.2.1.20). Catalysed by tryptophan synthase alpha chain: EcDH1_2388; tryptophan synthase beta chain: EcDH1_2387.

## Reaction sequence 7
Step 1: Glycerone phosphate <=> D-Glyceraldehyde 3-phosphate. D-Glyceraldehyde 3-phosphate <=> Glycerone phosphate (R01015, EC 5.3.1.1). Catalysed by triosephosphate isomerase (TIM): EcDH1_4066.
Step 2: D-Glyceraldehyde 3-phosphate <=> 3-Phospho-D-glyceroyl phosphate. D-Glyceraldehyde 3-phosphate + Orthophosphate + NAD+ <=> 3-Phospho-D-glyceroyl phosphate + NADH + H+ (R01061, EC 1.2.1.12). Catalysed by glyceraldehyde 3-phosphate dehydrogenase (phosphorylating): EcDH1_1863.
Step 3: 3-Phospho-D-glyceroyl phosphate <=> 3-Phospho-D-glycerate. ATP + 3-Phospho-D-glycerate <=> ADP + 3-Phospho-D-glyceroyl phosphate (R01512, EC 2.7.2.3). Catalysed by phosphoglycerate kinase: EcDH1_0767.
Step 4: 3-Phospho-D-glycerate <=> 2-Phospho-D-glycerate. 2-Phospho-D-glycerate <=> 3-Phospho-D-glycerate (R01518, EC 5.4.2.11, 5.4.2.12). Catalysed by 2,3-bisphosphoglycerate-dependent phosphoglycerate mutase: EcDH1_2887; 2,3-bisphosphoglycerate-independent phosphoglycerate mutase: EcDH1_0093; 2,3-bisphosphoglycerate-dependent phosphoglycerate mutase: EcDH1_3602.
Step 5: 2-Phospho-D-glycerate <=> Phosphoenolpyruvate. 2-Phospho-D-glycerate <=> Phosphoenolpyruvate + H2O (R00658, EC 4.2.1.11). Catalysed by enolase 1/2/3: EcDH1_0909.
Step 6: Phosphoenolpyruvate => Pyruvate. ATP + Pyruvate <=> ADP + Phosphoenolpyruvate (R00200, EC 2.7.1.40). Catalysed by pyruvate kinase: EcDH1_1786, EcDH1_1966.

## Reaction sequence 8
Step 1: L-Glutamate => N-Acetyl-L-glutamate. Acetyl-CoA + L-Glutamate <=> CoA + N-Acetyl-L-glutamate (R00259, EC 2.3.1.1). Catalysed by amino-acid N-acetyltransferase: EcDH1_0873.
Step 2: N-Acetyl-L-glutamate => N-Acetyl-L-glutamate 5-phosphate. ATP + N-Acetyl-L-glutamate <=> ADP + N-Acetyl-L-glutamate 5-phosphate (R02649, EC 2.7.2.8). Catalysed by acetylglutamate kinase: EcDH1_4027.
Step 3: N-Acetyl-L-glutamate 5-phosphate => N-Acetyl-L-glutamate 5-semialdehyde. N-Acetyl-L-glutamate 5-semialdehyde + Orthophosphate + NADP+ <=> N-Acetyl-L-glutamate 5-phosphate + NADPH + H+ (R03443, EC 1.2.1.38). Catalysed by N-acetyl-gamma-glutamyl-phosphate reductase: EcDH1_4028.
Step 4: N-Acetyl-L-glutamate 5-semialdehyde => N-Acetylornithine. N-Acetylornithine + 2-Oxoglutarate <=> N-Acetyl-L-glutamate 5-semialdehyde + L-Glutamate (R02283, EC 2.6.1.11). Catalysed by acetylornithine/N-succinyldiaminopimelate aminotransferase: EcDH1_0353.
Step 5: N-Acetylornithine => L-Ornithine. N-Acetylornithine + H2O <=> Acetate + L-Ornithine (R00669, EC 3.5.1.16). Catalysed by acetylornithine deacetylase: EcDH1_4029.

## Reaction sequence 9
Step 1: D-Fructose 6-phosphate + D-Glyceraldehyde 3-phosphate <=> D-Erythrose 4-phosphate + D-Xylulose 5-phosphate (R01067, EC 2.2.1.1). Catalysed by transketolase: EcDH1_0759, EcDH1_1205.
Step 2: D-Erythrose 4-phosphate + D-Fructose 6-phosphate <=> Sedoheptulose 7-phosphate + D-Glyceraldehyde 3-phosphate. Sedoheptulose 7-phosphate + D-Glyceraldehyde 3-phosphate <=> D-Erythrose 4-phosphate + D-Fructose 6-phosphate (R08575, EC 2.2.1.2). Catalysed by transaldolase: EcDH1_1206, EcDH1_3588.
Step 3: Sedoheptulose 7-phosphate + D-Glyceraldehyde 3-phosphate <=> D-Ribose 5-phosphate + D-Xylulose 5-phosphate (R01641, EC 2.2.1.1). Catalysed by transketolase: EcDH1_0759, EcDH1_1205.
Step 4: D-Xylulose 5-phosphate <=> D-Ribulose 5-phosphate. D-Ribulose 5-phosphate <=> D-Xylulose 5-phosphate (R01529, EC 5.1.3.1). Catalysed by ribulose-phosphate 3-epimerase: EcDH1_0327.
Step 5: D-Ribulose 5-phosphate <=> D-Ribose 5-phosphate. D-Ribose 5-phosphate <=> D-Ribulose 5-phosphate (R01056, EC 5.3.1.6). Catalysed by ribose 5-phosphate isomerase A: EcDH1_0779; ribose 5-phosphate isomerase B: EcDH1_3901.

## Reaction sequence 10
Step 1: 3-Phospho-D-glycerate <=> 3-Phosphonooxypyruvate. 3-Phospho-D-glycerate + NAD+ <=> 3-Phosphonooxypyruvate + NADH + H+ (R01513, EC 1.1.1.95). Catalysed by D-3-phosphoglycerate dehydrogenase / 2-oxoglutarate reductase: EcDH1_0780.
Step 2: 3-Phosphonooxypyruvate <=> O-Phospho-L-serine. O-Phospho-L-serine + 2-Oxoglutarate <=> 3-Phosphonooxypyruvate + L-Glutamate (R04173, EC 2.6.1.52). Catalysed by phosphoserine aminotransferase: EcDH1_2736.
Step 3: O-Phospho-L-serine => L-Serine. O-Phospho-L-serine + H2O <=> L-Serine + Orthophosphate (R00582, EC 3.1.3.3). Catalysed by phosphoserine phosphatase: EcDH1_3610.

## Reaction sequence 11
Step 1: Chorismate <=> Prephenate (R01715, EC 5.4.99.5). Catalysed by chorismate mutase / prephenate dehydratase: EcDH1_1075; chorismate mutase / prephenate dehydrogenase: EcDH1_1074.
Step 2: Prephenate => Phenylpyruvate. Prephenate <=> Phenylpyruvate + H2O + CO2 (R01373, EC 4.2.1.51). Catalysed by chorismate mutase / prephenate dehydratase: EcDH1_1075.
Step 3: Phenylpyruvate => L-Phenylalanine. L-Phenylalanine + 2-Oxoglutarate <=> Phenylpyruvate + L-Glutamate (R00694, EC 2.6.1.1, 2.6.1.57, 2.6.1.9). Catalysed by aspartate aminotransferase: EcDH1_2715; histidinol-phosphate aminotransferase: EcDH1_1636; aromatic-amino-acid transaminase: EcDH1_3939.

## Reaction sequence 12
Step 1: Chorismate => Prephenate. Reaction R01715 (EcDH1_1075, EcDH1_1074), as in step 1 of reaction sequence 11.
Step 2: Prephenate => 3-(4-Hydroxyphenyl)pyruvate. Prephenate + NAD+ <=> 3-(4-Hydroxyphenyl)pyruvate + CO2 + NADH + H+ (R01728, EC 1.3.1.12). Catalysed by chorismate mutase / prephenate dehydrogenase: EcDH1_1074.
Step 3: 3-(4-Hydroxyphenyl)pyruvate => L-Tyrosine. L-Tyrosine + 2-Oxoglutarate <=> 3-(4-Hydroxyphenyl)pyruvate + L-Glutamate (R00734, EC 2.6.1.1, 2.6.1.57, 2.6.1.9). Catalysed by aspartate aminotransferase: EcDH1_2715; histidinol-phosphate aminotransferase: EcDH1_1636; aromatic-amino-acid transaminase: EcDH1_3939.

## Reaction sequence 13
Step 1: Oxaloacetate + Acetyl-CoA => Citrate. Citrate + CoA <=> Acetyl-CoA + H2O + Oxaloacetate (R00351, EC 2.3.3.1, 2.3.3.5). Catalysed by citrate synthase: EcDH1_2916; 2-methylcitrate synthase: EcDH1_3273.
Step 2: Citrate => Isocitrate. Citrate <=> cis-Aconitate + H2O (R01325, EC 4.2.1.3). Catalysed by aconitate hydratase: EcDH1_2371, EcDH1_2871; aconitate hydratase 2 / 2-methylisocitrate dehydratase: EcDH1_3484. Then: Isocitrate <=> cis-Aconitate + H2O (R01900, EC 4.2.1.3). Catalysed by aconitate hydratase: EcDH1_2371, EcDH1_2871; aconitate hydratase 2 / 2-methylisocitrate dehydratase: EcDH1_3484. Alternatively: Citrate <=> Isocitrate (R01324, EC 4.2.1.3). Catalysed by aconitate hydratase: EcDH1_2371, EcDH1_2871; aconitate hydratase 2 / 2-methylisocitrate dehydratase: EcDH1_3484.
Step 3: Isocitrate => 2-Oxoglutarate. Isocitrate + NADP+ <=> Oxalosuccinate + NADPH + H+ (R01899, EC 1.1.1.42). Catalysed by isocitrate dehydrogenase: EcDH1_2511. Then: Oxalosuccinate <=> 2-Oxoglutarate + CO2 (R00268, EC 1.1.1.42). Catalysed by isocitrate dehydrogenase: EcDH1_2511. Alternatively: Isocitrate + NADP+ <=> 2-Oxoglutarate + CO2 + NADPH + H+ (R00267, EC 1.1.1.42). Catalysed by isocitrate dehydrogenase: EcDH1_2511.

## Reaction sequence 14
Step 1: L-Glutamate => L-Glutamyl 5-phosphate. ATP + L-Glutamate <=> ADP + L-Glutamyl 5-phosphate (R00239, EC 2.7.2.11). Catalysed by glutamate 5-kinase: EcDH1_3365.
Step 2: L-Glutamyl 5-phosphate => L-Glutamate 5-semialdehyde. L-Glutamate 5-semialdehyde + Orthophosphate + NADP+ <=> L-Glutamyl 5-phosphate + NADPH + H+ (R03313, EC 1.2.1.41). Catalysed by glutamate-5-semialdehyde dehydrogenase: EcDH1_3364.
Step 3: L-Glutamate 5-semialdehyde => (S)-1-Pyrroline-5-carboxylate. L-Glutamate 5-semialdehyde <=> (S)-1-Pyrroline-5-carboxylate + H2O (R03314). Non-enzymatic.
Step 4: (S)-1-Pyrroline-5-carboxylate => L-Proline. L-Proline + NADP+ <=> (S)-1-Pyrroline-5-carboxylate + NADPH + H+ (R01251, EC 1.5.1.2). Catalysed by pyrroline-5-carboxylate reductase: EcDH1_3222.

## Reaction sequence 15
Step 1: Carbamoyl phosphate + L-Ornithine => L-Citrulline. Carbamoyl phosphate + L-Ornithine <=> Orthophosphate + L-Citrulline (R01398, EC 2.1.3.3). Catalysed by ornithine carbamoyltransferase: EcDH1_3332, EcDH1_3743.
Step 2: L-Citrulline + L-Aspartate => N-(L-Arginino)succinate. ATP + L-Citrulline + L-Aspartate <=> AMP + Diphosphate + N-(L-Arginino)succinate (R01954, EC 6.3.4.5). Catalysed by argininosuccinate synthase: EcDH1_0534.
Step 3: N-(L-Arginino)succinate => L-Arginine + Fumarate. N-(L-Arginino)succinate <=> Fumarate + L-Arginine (R01086, EC 4.3.2.1). Catalysed by argininosuccinate lyase: EcDH1_4026.

## Reaction sequence 16
Step 1: L-Serine => O-Acetyl-L-serine. L-Serine + Acetyl-CoA <=> O-Acetyl-L-serine + CoA (R00586, EC 2.3.1.30). Catalysed by serine O-acetyltransferase: EcDH1_0098.
Step 2: O-Acetyl-L-serine + Hydrogen sulfide => L-Cysteine. O-Acetyl-L-serine + Hydrogen sulfide <=> L-Cysteine + Acetate (R00897, EC 2.5.1.47). Catalysed by cysteine synthase: EcDH1_1247.

## Reaction sequence 17 (genes listed for only part of it)
Step 1: Pyruvate => (R)-2-Methylmalate. Reaction R07399. No gene is listed for this step.
Step 2: (R)-2-Methylmalate => 2-Methylmaleate. (R)-2-Methylmalate <=> 2-Methylmaleate + H2O (R03896, EC 4.2.1.35). Catalysed by 3-isopropylmalate/(R)-2-methylmalate dehydratase large subunit: EcDH1_3526; 3-isopropylmalate/(R)-2-methylmalate dehydratase small subunit: EcDH1_3527.
Step 3: 2-Methylmaleate => D-erythro-3-Methylmalate. 2-Methylmaleate + H2O <=> D-erythro-3-Methylmalate (R03898, EC 4.2.1.35). Catalysed by 3-isopropylmalate/(R)-2-methylmalate dehydratase large subunit: EcDH1_3526; 3-isopropylmalate/(R)-2-methylmalate dehydratase small subunit: EcDH1_3527.
Step 4: D-erythro-3-Methylmalate => 2-Oxobutanoate. 2-Oxobutanoate + CO2 + NADH + H+ <=> D-erythro-3-Methylmalate + NAD+ (R00994, EC 1.1.1.85). Catalysed by 3-isopropylmalate dehydrogenase: EcDH1_3525.

## Reaction sequence 18 (genes listed for only part of it)
Step 1: D-Ribulose 5-phosphate + Formaldehyde <=> D-arabino-Hex-3-ulose 6-phosphate. Reaction R05338. No gene is listed for this step.
Step 2: D-arabino-Hex-3-ulose 6-phosphate <=> D-Fructose 6-phosphate. Reaction R05339. No gene is listed for this step.
Step 3: D-Fructose 6-phosphate <=> D-Fructose 1,6-bisphosphate. ATP + D-Fructose 6-phosphate <=> ADP + D-Fructose 1,6-bisphosphate (R00756, EC 2.7.1.11). Catalysed by 6-phosphofructokinase 1: EcDH1_4069; 6-phosphofructokinase 2: EcDH1_1919.
Step 4: D-Fructose 1,6-bisphosphate <=> D-Glyceraldehyde 3-phosphate. D-Fructose 1,6-bisphosphate <=> Glycerone phosphate + D-Glyceraldehyde 3-phosphate (R01068, EC 4.1.2.13). Catalysed by fructose-bisphosphate aldolase, class II: EcDH1_0768; fructose-bisphosphate aldolase, class I: EcDH1_1560.

## Further reactions
N-Acetyl-L-citrulline => L-Citrulline. N-Acetyl-L-citrulline + H2O <=> Acetate + L-Citrulline (R09107, EC 3.5.1.16). Catalysed by acetylornithine deacetylase: EcDH1_4029.
L-Threonine => 2-Oxobutanoate. L-Threonine <=> 2-Oxobutanoate + Ammonia (R00996, EC 4.3.1.19). Catalysed by threonine dehydratase: EcDH1_0586, EcDH1_4204.
L-Methionine => S-Adenosyl-L-methionine. Orthophosphate + Diphosphate + S-Adenosyl-L-methionine <=> ATP + L-Methionine + H2O (R00177, EC 2.5.1.6). Catalysed by S-adenosylmethionine synthetase: EcDH1_0753.
S-Adenosyl-L-homocysteine => S-Ribosyl-L-homocysteine. S-Adenosyl-L-homocysteine + H2O <=> S-Ribosyl-L-homocysteine + Adenine (R00194, EC 3.2.2.9). Catalysed by adenosylhomocysteine nucleosidase: EcDH1_3443.
O-Phospho-L-homoserine => L-Threonine. O-Phospho-L-homoserine + H2O <=> L-Threonine + Orthophosphate (R01466, EC 4.2.3.1). Catalysed by threonine synthase: EcDH1_3592.
Prephenate => L-Arogenate. Oxaloacetate + L-Arogenate <=> L-Aspartate + Prephenate (R01731, EC 2.6.1.57). Catalysed by aromatic-amino-acid transaminase: EcDH1_3939.
L-Arogenate => L-Phenylalanine. L-Arogenate <=> L-Phenylalanine + H2O + CO2 (R00691, EC 4.2.1.51). Catalysed by chorismate mutase / prephenate dehydratase: EcDH1_1075.
D-Ribose 5-phosphate => 5-Phospho-alpha-D-ribose 1-diphosphate. ATP + D-Ribose 5-phosphate <=> AMP + 5-Phospho-alpha-D-ribose 1-diphosphate (R01049, EC 2.7.6.1). Catalysed by ribose-phosphate pyrophosphokinase: EcDH1_2440.
3-Methyl-2-oxobutanoic acid => alpha-Isopropylmalate. alpha-Isopropylmalate + CoA <=> Acetyl-CoA + 3-Methyl-2-oxobutanoic acid + H2O (R01213, EC 2.3.3.13). Catalysed by 2-isopropylmalate synthase: EcDH1_3524.
alpha-Isopropylmalate => (2R,3S)-3-Isopropylmalate. (2R,3S)-3-Isopropylmalate <=> alpha-Isopropylmalate (R10170, EC 4.2.1.33). Catalysed by 3-isopropylmalate/(R)-2-methylmalate dehydratase large subunit: EcDH1_3526; 3-isopropylmalate/(R)-2-methylmalate dehydratase small subunit: EcDH1_3527.
(2R,3S)-3-Isopropylmalate => 4-Methyl-2-oxopentanoate. (2R,3S)-3-Isopropylmalate + NAD+ <=> 4-Methyl-2-oxopentanoate + CO2 + NADH + H+ (R10052, EC 1.1.1.85). Catalysed by 3-isopropylmalate dehydrogenase: EcDH1_3525.
L-Aspartate <=> Oxaloacetate. L-Aspartate + 2-Oxoglutarate <=> Oxaloacetate + L-Glutamate (R00355, EC 2.6.1.1). Catalysed by aspartate aminotransferase: EcDH1_2715.
L-Aspartate => L-Asparagine. ATP + L-Aspartate + Ammonia <=> AMP + Diphosphate + L-Asparagine (R00483, EC 6.3.1.1). Catalysed by aspartate--ammonia ligase: EcDH1_4223.
L-Aspartate => L-Asparagine. ATP + L-Aspartate + L-Glutamine + H2O <=> AMP + Diphosphate + L-Asparagine + L-Glutamate (R00578, EC 6.3.5.4). Catalysed by asparagine synthase (glutamine-hydrolysing): EcDH1_2963.
L-Glutamate => L-Glutamine. ATP + L-Glutamate + Ammonia <=> ADP + Orthophosphate + L-Glutamine (R00253, EC 6.3.1.2). Catalysed by glutamine synthetase: EcDH1_4116.
L-Glutamine => L-Glutamate. 2 L-Glutamate + NADP+ <=> L-Glutamine + 2-Oxoglutarate + NADPH + H+ (R00114, EC 1.4.1.13). Catalysed by glutamate synthase (NADPH) large chain: EcDH1_0495; glutamate synthase (NADPH) small chain: EcDH1_0494.
L-Threonine <=> Glycine. L-Threonine <=> Glycine + Acetaldehyde (R00751, EC 4.1.2.48). Catalysed by threonine aldolase: EcDH1_2772.
Glycine <=> L-Serine. 5,10-Methylenetetrahydrofolate + Glycine + H2O <=> Tetrahydrofolate + L-Serine (R00945, EC 2.1.2.1). Catalysed by glycine hydroxymethyltransferase: EcDH1_1117.
L-Serine => Pyruvate. L-Serine <=> Pyruvate + Ammonia (R00220, EC 4.3.1.17, 4.3.1.19). Catalysed by L-serine dehydratase: EcDH1_0591, EcDH1_0891, EcDH1_1829; threonine dehydratase: EcDH1_0586, EcDH1_4204.
2-Oxoglutarate <=> L-Glutamate. L-Alanine + 2-Oxoglutarate <=> Pyruvate + L-Glutamate (R00258, EC 2.6.1.2). Catalysed by alanine-synthesizing transaminase: EcDH1_1366.
(S)-1-Pyrroline-5-carboxylate => L-Proline. L-Proline + NAD+ <=> (S)-1-Pyrroline-5-carboxylate + NADH + H+ (R01248, EC 1.5.1.2). Catalysed by pyrroline-5-carboxylate reductase: EcDH1_3222.
O-Phospho-L-serine => L-Cysteine. O-Phospho-L-serine + Hydrogen sulfide <=> L-Cysteine + Orthophosphate (R07274, EC 2.5.1.47). Catalysed by cysteine synthase: EcDH1_1247.
O-Acetyl-L-serine => S-Sulfo-L-cysteine. O-Acetyl-L-serine + Thiosulfate <=> S-Sulfo-L-cysteine + Acetate (R03132, EC 2.5.1.144). Catalysed by S-sulfo-L-cysteine synthase (O-acetyl-L-serine-dependent): EcDH1_1240.
L-Histidinol => L-Histidine. L-Histidinol + 2 NAD+ + H2O <=> L-Histidine + 2 NADH + 2 H+ (R01158, EC 1.1.1.23). Catalysed by histidinol dehydrogenase: EcDH1_1637.
L-Leucine <=> 4-Methyl-2-oxopentanoate. L-Leucine + 2-Oxoglutarate <=> 4-Methyl-2-oxopentanoate + L-Glutamate (R01090, EC 2.6.1.42). Catalysed by branched-chain amino acid aminotransferase: EcDH1_4206.

The pathway described above: Biosynthesis of amino acids - Escherichia coli DH1
KEGG pathway edh01230
Class: Pathway map

This map presents a modular architecture of the biosynthesis pathways of twenty amino acids, which may be viewed as consisting of the core part and its extensions. The core part is the KEGG module for conversion of three-carbon compounds from glyceraldehyde-3P to pyruvate, together with the pathways around serine and glycine. This KEGG module is the most conserved one in the KEGG MODULE database and is found in almost all the completely sequenced genomes. The extensions are the pathways containing the reaction modules RM001, RM033, RM032, and RM002 for biosynthesis of branched-chain amino acids (left) and basic amino acids (bottom), and the pathways for biosynthesis of histidine and aromatic amino acids (top right). It is interesting to note that the so-called essential amino acids that cannot be synthesized in human and other organisms generally appear in these extensions. Furthermore, the bottom extension of basic amino acids appears to be most divergent containing multiple pathways for lysine biosynthesis and multiple gene sets for arginine biosynthesis.

## Modules complete in this genome
Valine/isoleucine biosynthesis, pyruvate => valine / 2-oxobutanoate => isoleucine (M00019)
Serine biosynthesis, glycerate-3P => serine (M00020)
Cysteine biosynthesis, serine => cysteine (M00021)
Shikimate pathway, phosphoenolpyruvate + erythrose-4P => chorismate (M00022)
Tryptophan biosynthesis, chorismate => tryptophan (M00023)
Phenylalanine biosynthesis, chorismate => phenylpyruvate => phenylalanine (M00024)
Tyrosine biosynthesis, chorismate => HPP => tyrosine (M00025)
Histidine biosynthesis, PRPP => histidine (M00026)
Ornithine biosynthesis, glutamate => ornithine (M00028)
Citrate cycle, first carbon oxidation, oxaloacetate => 2-oxoglutarate (M00010)
Glycolysis, core module involving three-carbon compounds (M00002)
PRPP biosynthesis, ribose-5P => PRPP (M00005)
Pentose phosphate pathway, non-oxidative phase, fructose-6P => ribose-5P (M00007)
Proline biosynthesis, glutamate => proline (M00015)
Lysine biosynthesis, succinyl-DAP pathway, aspartate => lysine (M00016)
Methionine biosynthesis, aspartate => homoserine => methionine (M00017)
Threonine biosynthesis, aspartate => homoserine => threonine (M00018)
Isoleucine biosynthesis, threonine => 2-oxobutanoate => isoleucine (M00570)
Leucine biosynthesis, 2-oxoisovalerate => 2-oxoisocaproate (M00432)
Arginine biosynthesis, ornithine => arginine (M00844)
